One subsystem of Model Exported from COBRA Toolbox (emilpaulitz/PCM), a genome-scale metabolic model of an organism or community that the file does not name: 46 reactions and 17 genes.

1. ATP:UDP phosphotransferase, EC 2.7.4.6
   Adenosine 5-triphosphate + Uridine diphosphate -> Adenosine 5-diphosphate + Uridine triphosphate  (chloroplast)
   Genes: ATShahdara_5G61810

2. ATP:UMP phosphotransferase (reversible)
   Adenosine 5-diphosphate + Uridine diphosphate -> Adenosine 5-triphosphate + Uridine 5-phosphate  (chloroplast)
   Genes: ATShahdara_3G27900

3. ATP:UMP phosphotransferase
   Adenosine 5-triphosphate + Uridine 5-phosphate -> Adenosine 5-diphosphate + Uridine diphosphate  (chloroplast)
   Genes: ATShahdara_3G27900

4. ATP:CMP phosphotransferase (reversible)
   Adenosine 5-diphosphate + CDP -> Adenosine 5-triphosphate + Cytidine 5-monophosphate  (chloroplast)
   Note: Imported from aragem model, gpr from Uniprot

5. ATP:CMP phosphotransferase
   Adenosine 5-triphosphate + Cytidine 5-monophosphate -> Adenosine 5-diphosphate + CDP  (chloroplast)
   Note: Imported from aragem model, gpr from Uniprot

6. ATP:dTDP phosphotransferase (reversible)
   Adenosine 5-diphosphate + dTTP -> Adenosine 5-triphosphate + H+, proton + dTDP  (chloroplast)
   Genes: ATShahdara_5G61810

7. ATP:CDP phosphotransferase, EC 2.7.4.6
   Adenosine 5-triphosphate + CDP -> Adenosine 5-diphosphate + Cytidine triphosphate  (chloroplast)
   Genes: ATShahdara_5G61810

8. ATP:dCDP phosphotransferase (reversible)
   Adenosine 5-diphosphate + dCTP -> Adenosine 5-triphosphate + H+, proton + dCDP  (chloroplast)
   Genes: ATShahdara_5G61810

9. ATP:dTDP phosphotransferase
   Adenosine 5-triphosphate + H+, proton + dTDP -> Adenosine 5-diphosphate + dTTP  (chloroplast)
   Genes: ATShahdara_5G61810

10. ATP:dUDP phosphotransferase (reversible)
   Adenosine 5-diphosphate + dUTP -> Adenosine 5-triphosphate + dUDP  (chloroplast)
   Genes: ATShahdara_5G61810

11. ATP:dCDP phosphotransferase
   Adenosine 5-triphosphate + H+, proton + dCDP -> Adenosine 5-diphosphate + dCTP  (chloroplast)
   Genes: ATShahdara_5G61810

12. dCTP aminohydrolase
   H2O, water + dCTP -> 3 H+, proton + dUTP + Ammonia  (chloroplast)
   Note: Evidence and GPR from Uniprot or BRENDA

13. 3-ureidopropanoate amidohydrolase
   H2O, water + H+, proton + 3-Ureidopropionate -> beta-Alanine + CO2, carbon dioxide + Ammonia  (chloroplast)
   Note: Evidence and GPR from Uniprot or BRENDA

14. 5,6-Dihydrouracil:NADP+ oxidoreductase (reversible)
   Nicotinamide adenine dinucleotide phosphate - reduced + H+, proton + Uracil -> Nicotinamide adenine dinucleotide phosphate + 5,6-Dihydrouracil  (chloroplast)
   Genes: ATShahdara_3G27010

15. 5,6-Dihydrouracil:NADP+ oxidoreductase
   Nicotinamide adenine dinucleotide phosphate + 5,6-Dihydrouracil -> Nicotinamide adenine dinucleotide phosphate - reduced + H+, proton + Uracil  (chloroplast)
   Genes: ATShahdara_3G27010

16. uracil hydro-lyase (adding D-ribose 5-phosphate;pseudouridine-5'-phosphate-forming)
   2 H+, proton + D-Ribose 5-phosphate + Uracil -> H2O, water + Pseudouridine 5'-phosphate  (chloroplast)
   Note: Evidence and GPR from Uniprot or BRENDA

17. uracil hydro-lyase (adding D-ribose 5-phosphate;pseudouridine-5'-phosphate-forming) (reversible)
   H2O, water + Pseudouridine 5'-phosphate -> 2 H+, proton + D-Ribose 5-phosphate + Uracil  (chloroplast)
   Note: Evidence and GPR from Uniprot or BRENDA

18. 5,6-Dihydrothymine:NADP+ oxidoreductase (reversible)
   Nicotinamide adenine dinucleotide phosphate - reduced + H+, proton + Thymine -> Nicotinamide adenine dinucleotide phosphate + (R)-5,6-Dihydrothymine  (chloroplast)
   Genes: ATShahdara_3G27010

19. 5,6-Dihydrothymine:NADP+ oxidoreductase
   Nicotinamide adenine dinucleotide phosphate + (R)-5,6-Dihydrothymine -> Nicotinamide adenine dinucleotide phosphate - reduced + H+, proton + Thymine  (chloroplast)
   Genes: ATShahdara_3G27010

20. dCMP aminohydrolase
   H2O, water + H+, proton + dCMP -> dUMP + Ammonia  (chloroplast)
   Note: Evidence and GPR from Uniprot or BRENDA

21. orotidine-5'-phosphate:diphosphate phospho-alpha-D-ribosyl-transferase (reversible)
   2 H+, proton + Orotate + 5-Phosphoribosyl 1-pyrophosphate -> Diphosphate, Pyrophosphate + Orotidine 5'-phosphate  (chloroplast)
   Note: Evidence and GPR from Uniprot or BRENDA

22. UMP:diphosphate phospho-alpha-D-ribosyltransferase
   Diphosphate, Pyrophosphate + Uridine 5-phosphate -> 5-Phosphoribosyl 1-pyrophosphate + Uracil  (chloroplast)
   Genes: ATShahdara_3G49660

23. UMP:diphosphate phospho-alpha-D-ribosyltransferase (reversible)
   5-Phosphoribosyl 1-pyrophosphate + Uracil -> Diphosphate, Pyrophosphate + Uridine 5-phosphate  (chloroplast)
   Genes: ATShahdara_3G49660

24. orotidine-5'-phosphate:diphosphate phospho-alpha-D-ribosyl-transferase
   Diphosphate, Pyrophosphate + Orotidine 5'-phosphate -> 2 H+, proton + Orotate + 5-Phosphoribosyl 1-pyrophosphate  (chloroplast)
   Note: Evidence and GPR from Uniprot or BRENDA

25. cytidine aminohydrolase
   H2O, water + H+, proton + Cytidine -> Uridine + Ammonia  (chloroplast)
   Note: Evidence and GPR from Uniprot or BRENDA

26. dUTP nucleotidohydrolase
   H2O, water + H+, proton + dUTP -> Diphosphate, Pyrophosphate + dUMP  (chloroplast)
   Note: Evidence and GPR from Uniprot or BRENDA

27. deoxycytidine aminohydrolase
   H2O, water + H+, proton + Deoxycytidine -> Deoxyuridine + Ammonia  (chloroplast)
   Note: Evidence and GPR from Uniprot or BRENDA

28. ATP:pseudouridine 5'-phosphotransferase
   Adenosine 5-triphosphate + H+, proton + Pseudouridine -> Adenosine 5-diphosphate + Pseudouridine 5'-phosphate  (chloroplast)
   Note: Evidence and GPR from Uniprot or BRENDA

29. UTP:formate 2'-oxidoreductase
   Formate + Uridine triphosphate + H+, proton -> H2O, water + dUTP + CO2, carbon dioxide  (chloroplast)
   Note: Evidence and GPR from Uniprot or BRENDA

30. 5,6-dihydrouracil amidohydrolase
   H2O, water + 5,6-Dihydrouracil -> 3-Ureidopropionate  (chloroplast)
   Note: Evidence and GPR from Uniprot or BRENDA

31. 5,6-dihydrouracil amidohydrolase (reversible)
   3-Ureidopropionate -> H2O, water + 5,6-Dihydrouracil  (chloroplast)
   Note: Evidence and GPR from Uniprot or BRENDA

32. dUTP nucleotidohydrolase
   H2O, water + dUTP -> Orthophosphate + H+, proton + dUDP  (chloroplast)
   Genes: ATShahdara_CG10110
   Note: Evidence and GPR from Uniprot or BRENDA

33. ATP:dUDP phosphotransferase
   Adenosine 5-triphosphate + dUDP -> Adenosine 5-diphosphate + dUTP  (chloroplast)
   Genes: ATShahdara_5G61810

34. dUTP nucleotidohydrolase
   H2O, water + dUTP -> Orthophosphate + H+, proton + dUDP  (chloroplast)
   Genes: ATShahdara_4G25690
   Note: Evidence and GPR from Uniprot or BRENDA

35. dUTP nucleotidohydrolase
   H2O, water + dUTP -> Orthophosphate + H+, proton + dUDP  (chloroplast)
   Genes: ATShahdara_5G23170
   Note: Evidence and GPR from Uniprot or BRENDA

36. dUTP nucleotidohydrolase
   H2O, water + dUTP -> Orthophosphate + H+, proton + dUDP  (chloroplast)
   Genes: ATShahdara_5G45060
   Note: Evidence and GPR from Uniprot or BRENDA

37. dUTP nucleotidohydrolase
   H2O, water + dUTP -> Orthophosphate + H+, proton + dUDP  (chloroplast)
   Genes: ATShahdara_5G49800
   Note: Evidence and GPR from Uniprot or BRENDA

38. dUTP nucleotidohydrolase
   H2O, water + dUTP -> Orthophosphate + H+, proton + dUDP  (chloroplast)
   Genes: ATShahdara_1G15260
   Note: Evidence and GPR from Uniprot or BRENDA

39. dUTP nucleotidohydrolase
   H2O, water + dUTP -> Orthophosphate + H+, proton + dUDP  (chloroplast)
   Genes: ATShahdara_1G17260
   Note: Evidence and GPR from Uniprot or BRENDA

40. dUTP nucleotidohydrolase
   H2O, water + dUTP -> Orthophosphate + H+, proton + dUDP  (chloroplast)
   Genes: ATShahdara_1G38580
   Note: Evidence and GPR from Uniprot or BRENDA

41. dUTP nucleotidohydrolase
   H2O, water + dUTP -> Orthophosphate + H+, proton + dUDP  (chloroplast)
   Genes: ATShahdara_1G45980
   Note: Evidence and GPR from Uniprot or BRENDA

42. dUTP nucleotidohydrolase
   H2O, water + dUTP -> Orthophosphate + H+, proton + dUDP  (chloroplast)
   Genes: ATShahdara_1G58220
   Note: Evidence and GPR from Uniprot or BRENDA

43. dUTP nucleotidohydrolase
   H2O, water + dUTP -> Orthophosphate + H+, proton + dUDP  (chloroplast)
   Genes: ATShahdara_1G71050
   Note: Evidence and GPR from Uniprot or BRENDA

44. dUTP nucleotidohydrolase
   H2O, water + dUTP -> Orthophosphate + H+, proton + dUDP  (chloroplast)
   Genes: ATShahdara_2G29270
   Note: Evidence and GPR from Uniprot or BRENDA

45. dUTP nucleotidohydrolase
   H2O, water + dUTP -> Orthophosphate + H+, proton + dUDP  (chloroplast)
   Genes: ATShahdara_3G44780
   Note: Evidence and GPR from Uniprot or BRENDA

46. orotidine-5'-phosphate carboxy-lyase (UMP-forming)
   Orotidine 5'-phosphate -> 2 H+, proton + Uridine 5-phosphate + CO2, carbon dioxide  (chloroplast)
   Note: Evidence and GPR from Uniprot or BRENDA

Subsystem: Pyrimidine metabolism